De Novo Triacylglycerol Biosynthesis TG(i-24:0/18:0/i-13:0) (SMP0042672, PW043576)

Organism: Homo sapiens
Category: Metabolic

Description
A triglyceride (TG, triacylglycerol, TAG, or triacylglyceride) is an ester derived from glycerol and three fatty acids. Triglycerides are the main constituents of body fat in humans and other animals, as well as vegetable fat. They are also present in the blood to enable the bidirectional transference of adipose fat and blood glucose from the liver, and are a major component of human skin oils. (Wikipedia) De novo biosynthesis of triglycerides is also known as the phosphatidic acid pathway, and it is mainly associated with the liver and adipose tissue. All membrane-localized enzymes are coloured dark green in the image. First, dihydroxyacetone phosphate (or glycerone phosphate) from glycolysis is used by the cytosolic enzyme glycerol-3-phosphate dehydrogenase [NAD(+)] to synthesize sn-glycerol 3-phosphate. Second, the mitochondrial outer membrane enzyme glycerol-3-phosphate acyltransferase esterifies an acyl-group to the sn-1 position of sn-glycerol 3-phosphate to form 1-acyl-sn-glycerol 3-phosphate (lysophosphatidic acid or LPA). The next three steps are localized to the endoplasmic reticulum membrane. The enzyme 1-acyl-sn-glycerol-3-phosphate acyltransferase converts LPA into phosphatidic acid (1,2-diacyl-sn-glycerol 3-phosphate) by esterifying an acyl-group to the sn-2 position of the glycerol backbone. Next, magnesium-dependent phosphatidate phosphatase catalyzes the conversion of phosphatidic acid into diacylglycerol. Last, the enzyme diacylglycerol O-acyltransferase synthesizes triacylglycerol from diacylglycerol and a fatty acyl-CoA.

Reactions
1. NADH + Dihydroxyacetone phosphate + Hydrogen Ion => NAD + Glycerol 3-phosphate; enzyme: Glycerol-3-phosphate dehydrogenase [NAD(+)], cytoplasmic (GPD1)
2. Isotetracosanoyl-CoA + Glycerol 3-phosphate => Coenzyme A + LPA(i-24:0/0:0); enzyme: Glycerol-3-phosphate acyltransferase 1, mitochondrial (GPAM)
3. Stearoyl-CoA + LPA(i-24:0/0:0) => Coenzyme A + PA(i-24:0/18:0); enzyme: 1-acyl-sn-glycerol-3-phosphate acyltransferase alpha (AGPAT1)
4. Water + PA(i-24:0/18:0) => DG(i-24:0/18:0/0:0) + Phosphate; enzyme: Phosphatidate phosphatase LPIN1 (LPIN1)
5. DG(i-24:0/18:0/0:0) + Isotridecanoyl-CoA => Coenzyme A + TG(i-24:0/18:0/i-13:0); enzyme: Diacylglycerol O-acyltransferase 1 (DGAT1)

Linked pathways
Glycolysis via Dihydroxyacetone phosphate

Proteins
Glycerol-3-phosphate acyltransferase 1, mitochondrial (GPAM, Q9HCL2); Glycerol-3-phosphate dehydrogenase [NAD(+)], cytoplasmic (GPD1, P21695); 1-acyl-sn-glycerol-3-phosphate acyltransferase alpha (AGPAT1, Q99943); Diacylglycerol O-acyltransferase 1 (DGAT1, O75907); Phosphatidate phosphatase LPIN1 (LPIN1, Q14693)

Metabolites
Coenzyme A; DG(i-24:0/18:0/0:0); Dihydroxyacetone phosphate; Glycerol 3-phosphate; Hydrogen Ion; Isotetracosanoyl-CoA; Isotridecanoyl-CoA; LPA(i-24:0/0:0); NAD; NADH; PA(i-24:0/18:0); Phosphate; Stearoyl-CoA; TG(i-24:0/18:0/i-13:0); Water

References
PMID 18238778, PMID 21873652, PMID 16214399, PMID 8944226, PMID 24549054, PMID 7772607, PMID 14702039, PMID 17974005